One subsystem of AGORA2 Bacteroides sp 3 2 5, a genome-scale metabolic model of Bacteroides sp 3 2 5, version 2.01: 16 reactions and 24 genes.

1. Adenosylhomocysteinase, EC 3.3.1.1
   S-Adenosyl-L-homocysteine + H2O ⇌ Adenosine + L-homocysteine  (cytosol)
   Genes: 457392.3.peg.3336

2. O-Acetyl-L-homoserine acetate-lyase, EC 2.5.1.49
   O-Acetyl-L-homoserine + Reduced thioredoxin + thiosulfate(2-) ⇌ Acetate + H+ + L-homocysteine + Sulfite + Oxidized thioredoxin  (cytosol)
   Genes: 457392.3.peg.1210 or 457392.3.peg.1558 or 457392.3.peg.2832

3. cysteine synthase (Thiosulfate), EC 2.5.1.47
   O-Acetyl-L-serine + Reduced thioredoxin + thiosulfate(2-) ⇌ Acetate + L-cysteine + H+ + Sulfite + Oxidized thioredoxin  (cytosol)
   Genes: 457392.3.peg.1129 or 457392.3.peg.2152

4. L-methionine-S-oxide reductase, reversible, EC 1.8.4.13, 1.8.4.14
   L-Methionine Sulfoxide + Reduced thioredoxin ⇌ H2O + L-methionine + Oxidized thioredoxin  (cytosol)
   Genes: 457392.3.peg.2859

5. Methionine Adenosyltransferase, EC 2.5.1.6
   ATP + H2O + L-methionine → S-Adenosyl-L-methionine + phosphate + Diphosphate  (cytosol)
   Genes: 457392.3.peg.1058

6. Cystathionine Beta-Synthase, EC 4.2.1.22
   L-homocysteine + L-serine → L-cystathionine + H2O  (cytosol)
   Genes: 457392.3.1129_5.peg or 457392.3.2152_5.peg

7. Cystathionine G-Lyase, EC 4.4.1.1
   L-cystathionine + H2O → 2-Oxobutanoate + L-cysteine + Ammonium  (cytosol)

8. cystathionine b-lyase, EC 4.4.1.8
   L-cystathionine + H2O → L-homocysteine + Ammonium + Pyruvate  (cytosol)
   Genes: 457392.3.1559_18.peg

9. Methionine Synthase, EC 2.1.1.13
   5-Methyltetrahydrofolate + L-homocysteine → H+ + L-methionine + 5,6,7,8-Tetrahydrofolate  (cytosol)
   Genes: 457392.3.1841.peg or 457392.3.1916.peg

10. S-adenosylhomocysteine nucleosidase reversible, EC 3.2.2.9
   S-Adenosyl-L-homocysteine + H2O ⇌ Adenine + S-Ribosyl-L-homocysteine  (cytosol)
   Genes: 457392.3.peg.2884

11. O-acetylhomoserine (thiol)-lyase, EC 2.5.1.49
   O-Acetyl-L-homoserine + Hydrogen sulfide → Acetate + H+ + L-homocysteine  (cytosol)
   Genes: 457392.3.1210.peg or 457392.3.1558.peg or 457392.3.2832.peg

12. homoserine O-succinyltransferase, EC 2.3.1.46
   L-homoserine + Succinyl-CoA → CoA + O-Succinyl-L-homoserine  (cytosol)
   Genes: 457392.3.571.peg

13. O-succinylhomoserine lyase (H2S), irreversible, EC 4.2.99.9
   Hydrogen sulfide + O-Succinyl-L-homoserine → H+ + L-homocysteine + Succinate  (cytosol)
   Genes: 457392.3.peg.1210 or 457392.3.peg.1558 or 457392.3.peg.2832

14. Serine acetyltransferase (EC 2.3.1.30)
   Acetyl-CoA + L-serine → O-Acetyl-L-serine + CoA  (cytosol)
   Genes: 457392.3.1032_1.peg or 457392.3.1453_4.peg or 457392.3.1652_1.peg or 457392.3.3503_4.peg or 457392.3.784_2.peg

15. cysteine synthase, EC 2.5.1.47
   O-Acetyl-L-serine + Hydrogen sulfide → Acetate + L-cysteine + H+  (cytosol)
   Genes: 457392.3.1129_5.peg or 457392.3.2152_5.peg

16. L-Serine Ammonia-Lyase Ec:4.3.1.17
   L-serine → Ammonium + Pyruvate  (cytosol)
   Genes: 457392.3.peg.1290

Subsystem: Methionine and cysteine metabolism